AGORA2 Cutibacterium acnes HL044PA1: Arginine and proline metabolism
Organism: Cutibacterium acnes HL044PA1
16 reactions and 17 genes.

1. 5-deoxyadenosine nuclosidase
   5-Deoxyadenosine + H2O -> 5-deoxyribose + Adenine  (cytosol)

2. acetylglutamate kinase, EC 2.7.2.8
   N-acetyl-L-glutamate(2-) + ATP -> N-acetyl-L-gamma-glutamyl phosphate(3-) + ADP  (cytosol)
   Genes: 765109.3.2535_19.peg
   MetaNetX MNXR382

3. acetylornithine transaminase, EC 2.6.1.11
   N(2)-acetyl-L-ornithine + 2-Oxoglutarate <-> 2-acetamido-5-oxopentanoate + L-glutamate  (cytosol)
   Genes: 765109.3.2536_7.peg
   MetaNetX MNXR30610

4. glutamate 5-kinase, EC 2.7.2.11
   ATP + L-glutamate -> ADP + L-Glutamate 5-phosphate  (cytosol)
   Genes: 765109.3.1831.peg
   MetaNetX MNXR32778

5. Glutamate-5-semialdehyde dehydrogenase, reversible, EC 1.2.1.41
   L-Glutamate 5-phosphate + H+ + NADPH <-> L-Glutamate 5-semialdehyde + NADP+ + phosphate  (cytosol)
   Genes: 765109.3.1832.peg
   MetaNetX MNXR2454

6. allophanate hydrolase, EC 3.5.1.54
   Allophanate + H2O + 3 H+ -> 2 CO2 + 2 Ammonium  (cytosol)
   Genes: HMPREF9607_RS06545 and HMPREF9607_RS06550
   MetaNetX MNXR81667

7. Arginine deiminase, EC 3.5.3.6
   L-arginine + H2O -> L-citrulline + Ammonium  (cytosol)
   Genes: HMPREF9607_RS01915
   MetaNetX MNXR81722

8. Carbamate kinase, EC 2.7.2.2
   ATP + CO2 + Ammonium <-> ADP + Carbamoyl phosphate + 2 H+  (cytosol)
   Genes: HMPREF9607_RS01925
   MetaNetX MNXR81878

9. L-Erythro-4-Hydroxyglutamate:2-Oxoglutarate Aminotransferase, EC 2.6.1.1
   2-Oxoglutarate + erythro-4-hydroxy-L-glutamate(1-) -> 4-hydroxy-2-oxoglutarate(2-) + L-glutamate  (cytosol)
   Genes: HMPREF9607_RS07295
   MetaNetX MNXR33771

10. 2-dehydro-3-deoxy-phosphogluconate aldolase, EC 4.1.2.14
   4-hydroxy-2-oxoglutarate(2-) <-> glyoxylate + Pyruvate  (cytosol)
   Genes: (HMPREF9607_RS05665 or HMPREF9607_RS07810 or HMPREF9607_RS04745) and (HMPREF9607_RS04745 or HMPREF9607_RS05665 or HMPREF9607_RS07810)
   MetaNetX MNXR1487

11. methylthioadenosine nucleosidase, EC 3.2.2.16
   5-Methylthioadenosine + H2O -> 5-Methylthio-D-ribose + Adenine  (cytosol)
   Genes: HMPREF9607_RS09615 and HMPREF9607_RS09615
   MetaNetX MNXR3638

12. ornithine cyclodeaminase, EC 4.3.1.12
   Ornithine -> Ammonium + L-proline  (cytosol)
   Genes: 765109.3.21.peg
   MetaNetX MNXR83536

13. L-ProlineNADP+ 5-oxidoreductase, EC 1.5.1.2
   NADP+ + L-proline <-> 1-Pyrroline-5-carboxylate + 2 H+ + NADPH  (cytosol)
   Genes: HMPREF9607_RS05415
   MetaNetX MNXR7299

14. L-ProlineNAD+ 5-Oxidoreductase, EC 1.5.1.2, 1.5.99.8
   NAD+ + L-proline -> 1-Pyrroline-5-carboxylate + 2 H+ + NADH  (cytosol)
   Genes: HMPREF9607_RS05415
   Rhea 14108; KEGG R01248; MetaNetX MNXR102303

15. Proline Dehydrogenase, EC 1.5.-.-, 1.5.99.8
   FAD + L-proline -> 1-Pyrroline-5-carboxylate + FADH2 + H+  (cytosol)
   Genes: HMPREF9607_RS02070 or HMPREF9607_RS05400
   KEGG R10507; MetaNetX MNXR103187

16. Proline dehydrogenase (trans-4-Hydroxy-L-proline), EC 1.5.99.8
   trans-4-hydroxy-L-proline + FAD <-> L-1-Pyrroline-3-hydroxy-5-carboxylate + FADH2 + H+  (cytosol)
   Genes: HMPREF9607_RS02070 or HMPREF9607_RS05400
   MetaNetX MNXR85051